Metabolic pathways - Streptomyces genisteinicus (part 8 of 9)
KEGG pathway sgj01100
Organism: Streptomyces genisteinicus (Prokaryotes > Bacteria > Actinomycetota > Streptomyces)
The steps and any description are KEGG's general ones. This genome's genes are matched to them by orthology.

Further reactions
* UDP-N-acetylmuramoyl-L-alanyl-gamma-D-glutamyl-meso-2,6-diaminopimelate <=> UDP-N-acetylmuramoyl-L-alanyl-D-glutamyl-6-carboxy-L-lysyl-D-alanyl-D-alanine. ATP + UDP-N-acetylmuramoyl-L-alanyl-gamma-D-glutamyl-meso-2,6-diaminopimelate + D-Alanyl-D-alanine <=> ADP + Orthophosphate + UDP-N-acetylmuramoyl-L-alanyl-D-glutamyl-6-carboxy-L-lysyl-D-alanyl-D-alanine (R04617, EC 6.3.2.10). Catalysed by UDP-N-acetylmuramoyl-tripeptide--D-alanyl-D-alanine ligase: IAG43_07805.
* UDP-N-acetylmuramoyl-L-alanyl-D-glutamyl-6-carboxy-L-lysyl-D-alanyl-D-alanine <=> Undecaprenyl-diphospho-N-acetylmuramoyl-L-alanyl-D-glutamyl-meso-2,6-diaminopimeloyl-D-alanyl-D-alanine. UDP-N-acetylmuramoyl-L-alanyl-D-glutamyl-6-carboxy-L-lysyl-D-alanyl-D-alanine + di-trans,poly-cis-Undecaprenyl phosphate <=> UMP + Undecaprenyl-diphospho-N-acetylmuramoyl-L-alanyl-D-glutamyl-meso-2,6-diaminopimeloyl-D-alanyl-D-alanine (R05630, EC 2.7.8.13). Catalysed by phospho-N-acetylmuramoyl-pentapeptide-transferase: IAG43_07800.
* Undecaprenyl-diphospho-N-acetylmuramoyl-L-alanyl-D-glutamyl-meso-2,6-diaminopimeloyl-D-alanyl-D-alanine <=> Undecaprenyl-diphospho-N-acetylmuramoyl-(N-acetylglucosamine)-L-alanyl-D-glutamyl-meso-2,6-diaminopimeloyl-D-alanyl-D-alanine. Undecaprenyl-diphospho-N-acetylmuramoyl-L-alanyl-D-glutamyl-meso-2,6-diaminopimeloyl-D-alanyl-D-alanine + UDP-N-acetyl-alpha-D-glucosamine <=> Undecaprenyl-diphospho-N-acetylmuramoyl-(N-acetylglucosamine)-L-alanyl-D-glutamyl-meso-2,6-diaminopimeloyl-D-alanyl-D-alanine + UDP (R05032, EC 2.4.1.227). Catalysed by UDP-N-acetylglucosamine--N-acetylmuramyl-(pentapeptide) pyrophosphoryl-undecaprenol N-acetylglucosamine transferase: murG (IAG43_07785), IAG43_33140.
* Sucrose <=> D-Glucose + D-Fructose. Sucrose + H2O <=> D-Fructose + D-Glucose (R00801, EC 3.2.1.10, 3.2.1.20, 3.2.1.26). Catalysed by oligo-1,6-glucosidase: IAG43_32390; alpha-glucosidase: IAG43_03010, IAG43_04345, IAG43_24925, IAG43_25245; beta-fructofuranosidase: IAG43_25810, IAG43_25835.
* UDP-glucose <=> alpha,alpha'-Trehalose 6-phosphate. UDP-glucose + alpha-D-Glucose 6-phosphate <=> UDP + alpha,alpha'-Trehalose 6-phosphate (R02737, EC 2.4.1.15). Catalysed by trehalose 6-phosphate synthase: IAG43_14005.
* alpha,alpha'-Trehalose 6-phosphate <=> alpha,alpha-Trehalose. alpha,alpha'-Trehalose 6-phosphate + H2O <=> alpha,alpha-Trehalose + Orthophosphate (R02778, EC 3.1.3.12). Catalysed by trehalose 6-phosphate phosphatase: otsB (IAG43_14010).
* Cellulose <=> Cellobiose. Cellulose + H2O <=> Cellulose + Cellobiose (R02886, EC 3.2.1.91). Catalysed by cellulose 1,4-beta-cellobiosidase: IAG43_28685.
* Cellobiose <=> D-Glucose. Cellobiose + H2O <=> 2 D-Glucose (R00306, EC 3.2.1.21). Catalysed by beta-glucosidase: IAG43_22820, IAG43_28810, IAG43_32735; beta-glucosidase: IAG43_02780, IAG43_25165, IAG43_26165, IAG43_28275, IAG43_31740.
* Cellulose <=> Cellodextrin. Cellulose + H2O <=> Cellulose + Cellodextrin (R11307, EC 3.2.1.4). Catalysed by endoglucanase: IAG43_25170, IAG43_25175, IAG43_26460, IAG43_27760, IAG43_28985, IAG43_30360.
* Cellodextrin <=> Cellobiose. Cellodextrin + (n-2) H2O <=> (n-2) D-Glucose + Cellobiose (R02887, EC 3.2.1.21). Catalysed by beta-glucosidase: IAG43_22820, IAG43_28810, IAG43_32735; beta-glucosidase: IAG43_02780, IAG43_25165, IAG43_26165, IAG43_28275, IAG43_31740.
* Cellodextrin <=> Cellobiose (R11308, EC 3.2.1.4, 3.2.1.91). Catalysed by endoglucanase: IAG43_25170, IAG43_25175, IAG43_26460, IAG43_27760, IAG43_28985, IAG43_30360; cellulose 1,4-beta-cellobiosidase: IAG43_28685.
* beta-D-Glucoside <=> D-Glucose. beta-D-Glucoside + H2O <=> D-Glucose + ROH (R03527, EC 3.2.1.21). Catalysed by beta-glucosidase: IAG43_22820, IAG43_28810, IAG43_32735; beta-glucosidase: IAG43_02780, IAG43_25165, IAG43_26165, IAG43_28275, IAG43_31740.
* D-Glucuronolactone <=> D-Glucarate. D-Glucuronolactone + NAD+ + 2 H2O <=> D-Glucarate + NADH + H+ (R02957, EC 1.2.1.3). Catalysed by aldehyde dehydrogenase (NAD+): IAG43_05995, IAG43_17465, IAG43_19815.
* D-Glucarate <=> 5-Dehydro-4-deoxy-D-glucarate. D-Glucarate <=> 5-Dehydro-4-deoxy-D-glucarate + H2O (R02752, EC 4.2.1.40). Catalysed by glucarate dehydratase: IAG43_32935.
* 5-Dehydro-4-deoxy-D-glucarate <=> 2,5-Dioxopentanoate. 5-Dehydro-4-deoxy-D-glucarate <=> 2,5-Dioxopentanoate + H2O + CO2 (R02279, EC 4.2.1.41). Catalysed by 5-dehydro-4-deoxyglucarate dehydratase: IAG43_06910.
* D-Glucarate <=> 2-Dehydro-3-deoxy-D-glucarate. D-Glucarate <=> 2-Dehydro-3-deoxy-D-glucarate + H2O (R08056, EC 4.2.1.40). Catalysed by glucarate dehydratase: IAG43_32935.
* L-Xylulose <=> L-Xylulose 1-phosphate. ATP + L-Xylulose <=> ADP + L-Xylulose 1-phosphate (R01902, EC 2.7.1.5). Catalysed by rhamnulokinase: IAG43_00840.
* O-Succinyl-L-homoserine <=> 2-Oxobutanoate. O-Succinyl-L-homoserine + H2O <=> 2-Oxobutanoate + Succinate + Ammonia (R00999, EC 2.5.1.48). Catalysed by cystathionine gamma-synthase: IAG43_19995.
* O-Succinyl-L-homoserine <=> L-Homocysteine. O-Succinyl-L-homoserine + Hydrogen sulfide <=> L-Homocysteine + Succinate (R01288, EC 2.5.1.48). Catalysed by cystathionine gamma-synthase: IAG43_19995.
* Indole-3-acetaldehyde <=> Indole-3-acetate. Indole-3-acetaldehyde + NAD+ + H2O <=> Indole-3-acetate + NADH + H+ (R02678, EC 1.2.1.3). Catalysed by aldehyde dehydrogenase (NAD+): IAG43_05995, IAG43_17465, IAG43_19815.
* (Indol-3-yl)acetamide <=> Indole-3-acetate. (Indol-3-yl)acetamide + H2O <=> Indole-3-acetate + Ammonia (R03096, EC 3.5.1.4). Catalysed by amidase: IAG43_15880, IAG43_26705.
* 3-Oxoadipate <=> 2-Maleylacetate. 3-Oxoadipate + NAD+ <=> 2-Maleylacetate + NADH + H+ (R02988, EC 1.3.1.32). Catalysed by maleylacetate reductase: IAG43_01655.
* 3-Oxoadipate <=> 2-Maleylacetate. 3-Oxoadipate + NADP+ <=> 2-Maleylacetate + NADPH + H+ (R02989, EC 1.3.1.32). Catalysed by maleylacetate reductase: IAG43_01655.
* L-Formylkynurenine <=> Formylanthranilate. L-Formylkynurenine + H2O <=> Formylanthranilate + L-Alanine (R03936, EC 3.7.1.3). Catalysed by kynureninase: kynU.
* Anthranilate <=> L-Kynurenine. L-Kynurenine + H2O <=> Anthranilate + L-Alanine (R00987, EC 3.7.1.3). Catalysed by kynureninase: kynU.
* 3-Hydroxyanthranilate <=> Cinnavalininate. 2 3-Hydroxyanthranilate + 4 Oxygen <=> Cinnavalininate + 2 Superoxide + 2 Hydrogen peroxide + 2 H+ (R02670, EC 1.11.1.21, 1.11.1.6). Catalysed by catalase: IAG43_20530, IAG43_21340, IAG43_26510; catalase-peroxidase: katG.
* Nicotinate D-ribonucleotide <=> Nicotinate. Nicotinate D-ribonucleotide + Diphosphate + ADP + Orthophosphate <=> Nicotinate + 5-Phospho-alpha-D-ribose 1-diphosphate + ATP + H2O + H+ (R01724, EC 6.3.4.21). Catalysed by nicotinate phosphoribosyltransferase: IAG43_11660.
* Nicotinate <=> Nicotinamide. Nicotinamide + H2O <=> Nicotinate + Ammonia (R01268, EC 3.5.1.19). Catalysed by nicotinamidase/pyrazinamidase: IAG43_11665.
* Nicotinate D-ribonucleotide <=> Deamino-NAD+. Deamino-NAD+ + H2O <=> AMP + Nicotinate D-ribonucleotide (R03004, EC 3.6.1.22). Catalysed by NAD+ diphosphatase: nudC (IAG43_21215).
* Nicotinate D-ribonucleotide <=> Nicotinate D-ribonucleoside. Nicotinate D-ribonucleotide + H2O <=> Nicotinate D-ribonucleoside + Orthophosphate (R03346, EC 3.1.3.5). Catalysed by 5'-nucleotidase: IAG43_14460; 5'-nucleotidase: IAG43_11375.
* Nicotinate D-ribonucleoside <=> Nicotinate. Nicotinate D-ribonucleoside + Orthophosphate <=> Nicotinate + alpha-D-Ribose 1-phosphate + H+ (R02295, EC 2.4.2.1). Catalysed by purine-nucleoside phosphorylase: IAG43_19835.
* NAD+ <=> NADP+. ATP + NAD+ <=> ADP + NADP+ (R00104, EC 2.7.1.23). Catalysed by NAD+ kinase: IAG43_06410.
* NAD+ <=> Nicotinamide. NAD+ + Histone N6-acetyl-L-lysine + H2O <=> Nicotinamide + Histone-L-lysine + O-Acetyl-ADP-ribose + H+ (R10633, EC 2.3.1.286). Catalysed by NAD-dependent protein deacetylase/lipoamidase: IAG43_27225.
* NAD+ <=> Nicotinamide. NAD+ + Protein N6-acetyl-L-lysine + H2O <=> Nicotinamide + Protein lysine + O-Acetyl-ADP-ribose + H+ (R10634, EC 2.3.1.286). Catalysed by NAD-dependent protein deacetylase/lipoamidase: IAG43_27225.
* NAD+ <=> NADP+. NADPH + NAD+ + H+ <=> NADP+ + NADH + H+ (R13176, EC 7.1.1.1). Catalysed by proton-translocating NAD(P)+ transhydrogenase subunit alpha: IAG43_28570; proton-translocating NAD(P)+ transhydrogenase subunit beta: pntB (IAG43_28575).
* dGDP <=> dGTP. dGTP + Pyruvate <=> dGDP + Phosphoenolpyruvate (R01858, EC 2.7.1.40). Catalysed by pyruvate kinase: pyk.
* dGDP <=> dGMP. ATP + dGMP <=> ADP + dGDP (R02090, EC 2.7.4.8). Catalysed by guanylate kinase: gmk.
* dCDP <=> dCMP. ATP + dCMP <=> ADP + dCDP (R01665, EC 2.7.4.25). Catalysed by CMP/dCMP kinase: IAG43_06290.
* Links Enzyme N6-(lipoyl)lysine + 4-Methyl-2-oxopentanoate and [Dihydrolipoyllysine-residue (2-methylpropanoyl)transferase] S-(3-methylbutanoyl)dihydrolipoyllysine. 4-Methyl-2-oxopentanoate + Enzyme N6-(lipoyl)lysine <=> [Dihydrolipoyllysine-residue (2-methylpropanoyl)transferase] S-(3-methylbutanoyl)dihydrolipoyllysine + CO2 (R01702, EC 1.2.4.4). Catalysed by 2-oxoisovalerate dehydrogenase E1 component subunit alpha: pdhA; 2-oxoisovalerate dehydrogenase E1 component subunit beta: IAG43_16085, IAG43_16170.
* GDP-mannose <=> GDP-D-mannuronate. GDP-mannose + H2O + 2 NAD+ <=> GDP-D-mannuronate + 2 NADH + 2 H+ (R00880, EC 1.1.1.132). Catalysed by GDP-mannose 6-dehydrogenase: IAG43_29305.
* 1,4-beta-D-Mannan <=> D-Mannose. 1,4-beta-D-Mannan + (n-1) H2O <=> n D-Mannose (R01332, EC 3.2.1.78). Catalysed by mannan endo-1,4-beta-mannosidase: IAG43_24585, IAG43_24805, IAG43_25030.
* L-Alanine <=> Pyruvate. L-Alanine + NAD+ + H2O <=> Pyruvate + Ammonia + NADH + H+ (R00396, EC 1.4.1.1). Catalysed by alanine dehydrogenase: ald (IAG43_06370).
* L-Alanine <=> L-Aspartate. L-Aspartate <=> L-Alanine + CO2 (R00397, EC 4.1.1.12). Catalysed by aspartate 4-decarboxylase: IAG43_26770.
* L-Alanine <=> D-Alanine (R00401, EC 5.1.1.1). Catalysed by alanine racemase: IAG43_18960.
* L-Citrulline <=> L-Arginine. L-Arginine + H2O <=> L-Citrulline + Ammonia (R00552, EC 3.5.3.6). Catalysed by arginine deiminase: IAG43_25310, IAG43_31675.
* 4-Guanidinobutanamide <=> 4-Guanidinobutanoate. 4-Guanidinobutanamide + H2O <=> 4-Guanidinobutanoate + Ammonia (R03180, EC 3.5.1.4). Catalysed by amidase: IAG43_15880, IAG43_26705.
* L-Arginine <=> D-Arginine (R00567, EC 5.1.1.10). Catalysed by amino-acid racemase: IAG43_28960.
* Indole <=> L-Tryptophan. L-Serine + Indole <=> L-Tryptophan + H2O (R00674, EC 4.2.1.20). Catalysed by tryptophan synthase alpha chain: IAG43_07550; tryptophan synthase beta chain: trpB.
* Pyridoxal phosphate <=> Pyridoxamine phosphate. Pyridoxamine phosphate + H2O + Oxygen <=> Pyridoxal phosphate + Ammonia + Hydrogen peroxide (R00277, EC 1.4.3.5). Catalysed by pyridoxamine 5'-phosphate oxidase: IAG43_13345, pdxH.
* D-Gluconic acid <=> 6-Phospho-D-gluconate. ATP + D-Gluconic acid <=> ADP + 6-Phospho-D-gluconate (R01737, EC 2.7.1.12). Catalysed by gluconokinase: IAG43_05775.
* O-Phospho-L-serine <=> L-Cysteine. O-Phospho-L-serine + Hydrogen sulfide <=> L-Cysteine + Orthophosphate (R07274, EC 2.5.1.47). Catalysed by cysteine synthase: IAG43_03165.
* Thymine <=> Thymidine. Thymidine + Orthophosphate <=> Thymine + 2-Deoxy-D-ribose 1-phosphate (R01570, EC 2.4.2.4). Catalysed by thymidine phosphorylase: IAG43_19715.
* Thymidine <=> dTMP. ATP + Thymidine <=> ADP + dTMP (R01567, EC 2.7.1.21). Catalysed by thymidine kinase: IAG43_24130.
* dTTP <=> dTMP. dTTP + H2O <=> dTMP + Diphosphate (R11323, EC 3.6.1.-). Catalysed by nucleoside triphosphate pyrophosphatase: maf.
* Thymidine <=> dTMP. dTMP + H2O <=> Thymidine + Orthophosphate (R01569, EC 3.1.3.5). Catalysed by 5'-nucleotidase: IAG43_14460; 5'-nucleotidase: IAG43_11375.
* 7,8-Diaminononanoate <=> 8-Amino-7-(carboxyamino)nonanoate. 7,8-Diaminononanoate + CO2 <=> 8-Amino-7-(carboxyamino)nonanoate (R12933, EC 6.3.3.3). Catalysed by dethiobiotin synthetase: bioD.
* 3-Hydroxypimeloyl-CoA <=> 3-Oxopimeloyl-CoA. 3-Hydroxypimeloyl-CoA + NAD+ <=> 3-Oxopimeloyl-CoA + NADH + H+ (R05305, EC 1.1.1.35). Catalysed by 3-hydroxyacyl-CoA dehydrogenase / enoyl-CoA hydratase / 3-hydroxybutyryl-CoA epimerase: IAG43_28225, IAG43_29180.
* 3-Oxopimeloyl-CoA <=> Glutaryl-CoA. 3-Oxopimeloyl-CoA + CoA <=> Glutaryl-CoA + Acetyl-CoA (R05586, EC 2.3.1.16). Catalysed by acetyl-CoA acyltransferase: IAG43_25950.
* Biotin <=> Biotinyl-5'-AMP. ATP + Biotin <=> Diphosphate + Biotinyl-5'-AMP (R01074, EC 6.3.4.15). Catalysed by BirA family transcriptional regulator, biotin operon repressor / biotin---[acetyl-CoA-carboxylase] ligase: IAG43_19895.
* Biotinyl-5'-AMP <=> Holo-[carboxylase]. Biotinyl-5'-AMP + Apo-[carboxylase] <=> AMP + Holo-[carboxylase] (R05145, EC 6.3.4.15). Catalysed by BirA family transcriptional regulator, biotin operon repressor / biotin---[acetyl-CoA-carboxylase] ligase: IAG43_19895.
* Urea <=> HCO3-. Urea + 2 H2O <=> HCO3- + 2 Ammonia (R13420, EC 3.5.1.5). Catalysed by urease subunit alpha: IAG43_03745, IAG43_22795; urease subunit beta: IAG43_03750; urease subunit gamma: IAG43_03755; urease subunit gamma/beta: ureA (IAG43_22790).
* HCO3- <=> CO2. HCO3- + H+ <=> CO2 + H2O (R10092, EC 4.2.1.1). Catalysed by carbonic anhydrase: IAG43_07830, IAG43_13130, IAG43_16970.
* alpha-Maltose 1-phosphate <=> Amylose. alpha-Maltose 1-phosphate + Amylose(n) <=> Orthophosphate + Amylose(n+2) (R09994, EC 2.4.99.16). Catalysed by starch synthase (maltosyl-transferring): IAG43_22230.
* Starch <=> Dextrin. Starch <=> Dextrin + Maltose (R02112, EC 3.2.1.1). Catalysed by alpha-amylase: IAG43_25255; maltose alpha-D-glucosyltransferase / alpha-amylase: treS (IAG43_22225).
* Maltodextrin <=> Maltose. Maltodextrin + H2O <=> Maltose (R11262, EC 3.2.1.1). Catalysed by alpha-amylase: IAG43_25255; maltose alpha-D-glucosyltransferase / alpha-amylase: treS.
* Maltose <=> D-Glucose. Maltose + H2O <=> 2 D-Glucose (R00028, EC 3.2.1.20). Catalysed by alpha-glucosidase: IAG43_03010, IAG43_04345, IAG43_24925, IAG43_25245.
* Maltose <=> alpha,alpha-Trehalose (R01557, EC 5.4.99.16). Catalysed by maltose alpha-D-glucosyltransferase / alpha-amylase: treS.
* Maltose <=> D-Glucose. Amylose + n D-Glucose <=> n Maltose (R05196, EC 2.4.1.25). Catalysed by 4-alpha-glucanotransferase: malQ.
* Maltose <=> alpha-Maltose 1-phosphate. ATP + Maltose <=> ADP + alpha-Maltose 1-phosphate (R09945, EC 2.7.1.175). Catalysed by maltokinase: IAG43_22220.
* 4a-Hydroxytetrahydrobiopterin <=> Dihydrobiopterin. 4a-Hydroxytetrahydrobiopterin <=> Dihydrobiopterin + H2O (R04734, EC 4.2.1.96). Catalysed by 4a-hydroxytetrahydrobiopterin dehydratase: IAG43_27450.
* Naringenin <=> Naringenin 7-O-beta-D-glucoside. Naringenin 7-O-beta-D-glucoside + H2O <=> Naringenin + beta-D-Glucose (R13081, EC 3.2.1.21). Catalysed by beta-glucosidase: IAG43_22820, IAG43_28810, IAG43_32735; beta-glucosidase: IAG43_02780, IAG43_25165, IAG43_26165, IAG43_28275, IAG43_31740.
* L-2,4-Diaminobutanoate <=> 1,3-Diaminopropane. L-2,4-Diaminobutanoate <=> 1,3-Diaminopropane + CO2 (R07650, EC 4.1.1.86). Catalysed by L-2,4-diaminobutyrate decarboxylase: IAG43_07430, IAG43_11115.
* Ectoine <=> 5-Hydroxyectoine. Ectoine + 2-Oxoglutarate + Oxygen <=> 5-Hydroxyectoine + Succinate + CO2 (R08050, EC 1.14.11.55). Catalysed by ectoine hydroxylase: thpD (IAG43_06855).
* (S)-4-Hydroxymandelonitrile <=> Dhurrin. Dhurrin + H2O <=> (S)-4-Hydroxymandelonitrile + beta-D-Glucose (R10035, EC 3.2.1.21). Catalysed by beta-glucosidase: IAG43_22820, IAG43_28810, IAG43_32735; beta-glucosidase: IAG43_02780, IAG43_25165, IAG43_26165, IAG43_28275, IAG43_31740.
* Sphinganine <=> Dihydroceramide. Dihydroceramide + H2O <=> Fatty acid + Sphinganine (R06518, EC 3.5.1.23). Catalysed by neutral ceramidase: IAG43_02040.
* Phytosphingosine <=> Phytoceramide. Phytoceramide + H2O <=> Fatty acid + Phytosphingosine (R06528, EC 3.5.1.23). Catalysed by neutral ceramidase: IAG43_02040.
* N-Acylsphingosine <=> Glucosylceramide. Glucosylceramide + H2O <=> D-Glucose + N-Acylsphingosine (R01498, EC 3.2.1.45). Catalysed by glucosylceramidase: IAG43_06960.
* Galactosylceramide <=> GM4. Galactosylceramide + N-Acetylneuraminate <=> GM4 + H2O (R04018, EC 3.2.1.18). Catalysed by sialidase-1: IAG43_03645.
* Reduced FMN <=> FMN. Reduced FMN + NADP+ <=> FMN + NADPH + H+ (R05706, EC 1.5.1.38). Catalysed by FMN reductase: IAG43_16330.
* Reduced FMN <=> Prenylated FMNH2. Dimethylallyl phosphate + Reduced FMN <=> Prenylated FMNH2 + Orthophosphate (R11225, EC 2.5.1.129). Catalysed by flavin prenyltransferase: IAG43_18185.
* S-(Hydroxymethyl)glutathione <=> S-Formylglutathione. S-(Hydroxymethyl)glutathione + NAD+ <=> S-Formylglutathione + NADH + H+ (R06983, EC 1.1.1.284). Catalysed by S-(hydroxymethyl)glutathione dehydrogenase / alcohol dehydrogenase: IAG43_05990.
* (GalNAc)2 (GlcA)1 (S)2 <=> DWA-2. G12336 + H2O <=> DWA-2 + N-Acetylgalactosamine 4-sulfate (R07825, EC 3.2.1.35). Catalysed by hyaluronoglucosaminidase: IAG43_10550.
* D-Galacturonate <=> D-Galactaro-1,5-lactone. D-Galacturonate + NAD+ <=> D-Galactaro-1,5-lactone + NADH + H+ (R10841, EC 1.1.1.203). Catalysed by uronate dehydrogenase: IAG43_06915.
* dTDP-3-amino-2,3,6-trideoxy-C-methyl-D-erythro-hexopyranos-4-ulose <=> dTDP-L-4-oxovancosamine (R06628, EC 5.1.3.-). Catalysed by 5-epimerase: IAG43_33150.
* 5-Oxoproline <=> L-Glutamate. ATP + 5-Oxoproline + 2 H2O <=> ADP + Orthophosphate + L-Glutamate (R00251, EC 3.5.2.9). Catalysed by 5-oxoprolinase (ATP-hydrolysing): IAG43_04435; 5-oxoprolinase (ATP-hydrolysing) subunit A: IAG43_04420.
* Propanoate <=> Propanoyl-CoA. ATP + Propanoate + CoA <=> AMP + Diphosphate + Propanoyl-CoA (R00925, EC 6.2.1.1). Catalysed by acetyl-CoA synthetase: acs, IAG43_26480.
* Propanoate <=> Propanoyl phosphate. ATP + Propanoate <=> ADP + Propanoyl phosphate (R01353, EC 2.7.2.1). Catalysed by acetate kinase: IAG43_22150.
* D-Tagatose 6-phosphate <=> D-Tagatose 1,6-bisphosphate. D-Tagatose 6-phosphate + ATP <=> D-Tagatose 1,6-bisphosphate + ADP (R03236, EC 2.7.1.11, 2.7.1.144). Catalysed by tagatose 6-phosphate kinase: IAG43_14035; ATP-dependent phosphofructokinase / diphosphate-dependent phosphofructokinase: IAG43_03595, IAG43_22160.
* myo-Inositol 4-phosphate <=> myo-Inositol. myo-Inositol 4-phosphate + H2O <=> myo-Inositol + Orthophosphate (R01186, EC 3.1.3.25). Catalysed by myo-inositol-1(or 4)-monophosphatase: IAG43_01100, IAG43_24170, IAG43_24465.
* Glycerone <=> Glycerone phosphate. Phosphoenolpyruvate + Glycerone <=> Pyruvate + Glycerone phosphate (R01012, EC 2.7.1.121). Catalysed by phosphoenolpyruvate---glycerone phosphotransferase subunit DhaK: dhaK (IAG43_02625); phosphoenolpyruvate---glycerone phosphotransferase subunit DhaL: dhaL (IAG43_02630); phosphoenolpyruvate---glycerone phosphotransferase subunit DhaM: IAG43_02635.
* Agmatine <=> N-Carbamoylputrescine. Agmatine + H2O <=> N-Carbamoylputrescine + Ammonia (R01416, EC 3.5.3.12). Catalysed by agmatine deiminase: IAG43_22800.
* 4-Aminobutyraldehyde <=> 4-Aminobutanoate. 4-Aminobutyraldehyde + NADP+ + H2O <=> 4-Aminobutanoate + NADPH + H+ (R01986, EC 1.2.1.3). Catalysed by aldehyde dehydrogenase (NAD+): IAG43_05995, IAG43_17465, IAG43_19815.
* 4-Aminobutyraldehyde <=> 4-Aminobutanoate. 4-Aminobutyraldehyde + NAD+ + H2O <=> 4-Aminobutanoate + NADH + H+ (R02549, EC 1.2.1.3). Catalysed by aldehyde dehydrogenase (NAD+): IAG43_05995, IAG43_17465, IAG43_19815.
* Putrescine <=> N-Acetylputrescine. Acetyl-CoA + Putrescine <=> CoA + N-Acetylputrescine (R01154, EC 2.3.1.57). Catalysed by diamine N-acetyltransferase: IAG43_27785.
* Putrescine <=> 4-Aminobutyraldehyde. Putrescine + 2-Oxoglutarate <=> 4-Aminobutyraldehyde + L-Glutamate (R01155, EC 2.6.1.82). Catalysed by putrescine aminotransferase: IAG43_25665.
* 3,4-Dihydroxymandelaldehyde <=> 3,4-Dihydroxyphenylethyleneglycol. 3,4-Dihydroxyphenylethyleneglycol + NAD+ <=> 3,4-Dihydroxymandelaldehyde + NADH + H+ (R04880, EC 1.1.1.1). Catalysed by S-(hydroxymethyl)glutathione dehydrogenase / alcohol dehydrogenase: IAG43_05990; alcohol dehydrogenase, propanol-preferring: IAG43_31670.
* Creatinine <=> Creatine. Creatinine + H2O <=> Creatine (R01884, EC 3.5.2.10). Catalysed by creatinine amidohydrolase: IAG43_24860.
* Creatinine <=> N-Methylhydantoin. Creatinine + H2O <=> N-Methylhydantoin + Ammonia (R02922, EC 3.5.4.21). Catalysed by cytosine/creatinine deaminase: IAG43_18585.
* L-Glutamate 5-semialdehyde <=> L-Glutamate. L-Glutamate 5-semialdehyde + NAD+ + H2O <=> L-Glutamate + NADH + H+ (R00245, EC 1.2.1.88). Catalysed by 1-pyrroline-5-carboxylate dehydrogenase: pruA.
* Raffinose <=> Melibiose. Raffinose + H2O <=> Melibiose + D-Fructose (R02410, EC 3.2.1.26). Catalysed by beta-fructofuranosidase: IAG43_25810, IAG43_25835.
* Stachyose <=> D-Gal alpha 1->6D-Gal alpha 1->6D-Glucose. Stachyose + H2O <=> D-Gal alpha 1->6D-Gal alpha 1->6D-Glucose + D-Fructose (R03635, EC 3.2.1.26). Catalysed by beta-fructofuranosidase: IAG43_25810, IAG43_25835.
* sn-Glycerol 3-phosphate <=> Glycerol. sn-Glycerol 3-phosphate + H2O <=> Glycerol + Orthophosphate (R00841, EC 3.1.3.21). Catalysed by glycerol-1-phosphatase: IAG43_06445.
* sn-Glycerol 3-phosphate <=> Glycerone phosphate. sn-Glycerol 3-phosphate + NAD+ <=> Glycerone phosphate + NADH + H+ (R00842, EC 1.1.1.94). Catalysed by glycerol-3-phosphate dehydrogenase (NAD(P)+): IAG43_23000.
* sn-Glycerol 3-phosphate <=> Glycerone phosphate. sn-Glycerol 3-phosphate + NADP+ <=> Glycerone phosphate + NADPH + H+ (R00844, EC 1.1.1.94). Catalysed by glycerol-3-phosphate dehydrogenase (NAD(P)+): IAG43_23000.
* sn-Glycerol 3-phosphate <=> Glycerol. ATP + Glycerol <=> ADP + sn-Glycerol 3-phosphate (R00847, EC 2.7.1.30). Catalysed by glycerol kinase: glpK (IAG43_05650).
* sn-Glycerol 3-phosphate <=> Glycerone phosphate. sn-Glycerol 3-phosphate + FAD <=> Glycerone phosphate + FADH2 (R00848, EC 1.1.5.3). Catalysed by glycerol-3-phosphate dehydrogenase: IAG43_02090, IAG43_05655, IAG43_19100.
* Acylglycerone phosphate <=> O-Alkylglycerone phosphate. Acylglycerone phosphate + Long-chain alcohol <=> O-Alkylglycerone phosphate + Long-chain acid anion (R04311, EC 2.5.1.26). Catalysed by alkyldihydroxyacetonephosphate synthase: IAG43_02100, IAG43_30655.
* 1,2-Diacyl-sn-glycerol <=> Phosphatidate. ATP + 1,2-Diacyl-sn-glycerol <=> ADP + Phosphatidate (R02240, EC 2.7.1.107). Catalysed by diacylglycerol kinase (ATP): IAG43_02105.
* N-Acetyl-D-glucosamine 6-phosphate <=> D-Glucosamine 6-phosphate. N-Acetyl-D-glucosamine 6-phosphate + H2O <=> D-Glucosamine 6-phosphate + Acetate (R02059, EC 3.5.1.25). Catalysed by N-acetylglucosamine-6-phosphate deacetylase: nagA (IAG43_14030).
* N-Acetyl-D-glucosamine 6-phosphate <=> N-Acetyl-D-mannosamine 6-phosphate (R02087, EC 5.1.3.9). Catalysed by N-acylglucosamine-6-phosphate 2-epimerase: IAG43_03665.
* N-Acetyl-D-glucosamine 6-phosphate <=> N-Acetylmuramic acid 6-phosphate. (R)-Lactate + N-Acetyl-D-glucosamine 6-phosphate <=> N-Acetylmuramic acid 6-phosphate + H2O (R08555, EC 4.2.1.126). Catalysed by N-acetylmuramic acid 6-phosphate etherase: murQ (IAG43_13810).
* 3-(Methylthio)propanoate <=> 1,2-Dihydroxy-5-(methylthio)pent-1-en-3-one. 1,2-Dihydroxy-5-(methylthio)pent-1-en-3-one + Oxygen <=> 3-(Methylthio)propanoate + Formate + CO (R07363, EC 1.13.11.53). Catalysed by 1,2-dihydroxy-3-keto-5-methylthiopentene dioxygenase: IAG43_22410, IAG43_29680.
* 1-Aminocyclopropane-1-carboxylate <=> 2-Oxobutanoate. 1-Aminocyclopropane-1-carboxylate + H2O <=> 2-Oxobutanoate + Ammonia (R00997, EC 3.5.99.7). Catalysed by 1-aminocyclopropane-1-carboxylate deaminase: IAG43_21505.
* Phytic acid <=> D-myo-Inositol 1,2,4,5,6-pentakisphosphate. Phytic acid + H2O <=> D-myo-Inositol 1,2,4,5,6-pentakisphosphate + Orthophosphate (R03371, EC 3.1.3.8). Catalysed by 3-phytase: IAG43_16365.
* Globotriaosylceramide <=> Globoside. H2O + Globoside <=> N-Acetyl-D-galactosamine + Globotriaosylceramide (R05963, EC 3.2.1.52). Catalysed by hexosaminidase: IAG43_11785, IAG43_19495.
* GM3 <=> GM2. GM2 + H2O <=> GM3 + N-Acetyl-D-galactosamine (R06004, EC 3.2.1.52). Catalysed by hexosaminidase: IAG43_11785, IAG43_19495.
* Pectate <=> 4-(4-Deoxy-alpha-D-gluc-4-enuronosyl)-D-galacturonate. Pectate <=> 4-(4-Deoxy-alpha-D-gluc-4-enuronosyl)-D-galacturonate + Pectate (R02361, EC 4.2.2.2). Catalysed by pectate lyase: IAG43_28660, IAG43_28710; pectate lyase: IAG43_05745.
* CDP-diacylglycerol <=> Phosphatidylglycerophosphate. CDP-diacylglycerol + sn-Glycerol 3-phosphate <=> CMP + Phosphatidylglycerophosphate (R01801, EC 2.7.8.5). Catalysed by CDP-diacylglycerol---glycerol-3-phosphate 3-phosphatidyltransferase: IAG43_04955, pgsA (IAG43_23735).
* CDP-diacylglycerol + Phosphatidylglycerol <=> Cardiolipin. Phosphatidylglycerol + CDP-diacylglycerol <=> Cardiolipin + CMP (R02030, EC 2.7.8.41). Catalysed by cardiolipin synthase (CMP-forming): IAG43_04305.
* D-Glucose 6-phosphate <=> D-Glucose. ATP + D-Glucose <=> ADP + D-Glucose 6-phosphate (R00299, EC 2.7.1.2). Catalysed by glucokinase: IAG43_03235, IAG43_03660, IAG43_08025, IAG43_14025, IAG43_25075, IAG43_26895.
* D-Glucose 6-phosphate <=> D-Fructose 6-phosphate (R00771, EC 5.3.1.9). Catalysed by glucose-6-phosphate isomerase: pgi.
* D-Glucose 6-phosphate <=> 1D-myo-Inositol 3-phosphate (R07324, EC 5.5.1.4). Catalysed by myo-inositol-1-phosphate synthase: IAG43_15665, IAG43_27540.
* D-Ornithine <=> D-Arginine. D-Arginine + H2O <=> D-Ornithine + Urea (R02458, EC 3.5.3.10). Catalysed by guanidinobutyrase / D-arginase: speB (IAG43_10960).
* Lactosylceramide sulfate <=> Gangliotriaosylceramide-II3 sulfate. Gangliotriaosylceramide-II3 sulfate + H2O <=> Lactosylceramide sulfate + N-Acetyl-D-galactosamine (R12963, EC 3.2.1.52). Catalysed by hexosaminidase: IAG43_11785, IAG43_19495.
* Glutathione <=> Cys-Gly. Glutathione + H2O <=> Cys-Gly + L-Glutamate (R00494, EC 3.4.19.13). Catalysed by gamma-glutamyltranspeptidase / glutathione hydrolase: ggt (IAG43_26990), IAG43_27190.
* Cys-Gly <=> Glycine + L-Cysteine. Cys-Gly + H2O <=> L-Cysteine + Glycine (R00899, EC 3.4.11.1, 3.4.11.2). Catalysed by leucyl aminopeptidase: IAG43_08355; aminopeptidase N: pepN (IAG43_07435), pepN (IAG43_10465), pepN (IAG43_10490).
* Glutathione <=> (5-L-Glutamyl)-L-amino acid. Glutathione + L-Amino acid <=> Cys-Gly + (5-L-Glutamyl)-L-amino acid (R01262, EC 2.3.2.2). Catalysed by gamma-glutamyltranspeptidase / glutathione hydrolase: ggt, IAG43_27190.
* R-S-Glutathione <=> R-S-Cysteinylglycine. R-S-Glutathione + H2O <=> R-S-Cysteinylglycine + L-Glutamate (R03916, EC 2.3.2.2). Catalysed by gamma-glutamyltranspeptidase / glutathione hydrolase: ggt, IAG43_27190.
* R-S-Cysteinylglycine <=> S-Substituted L-cysteine. R-S-Cysteinylglycine + H2O <=> S-Substituted L-cysteine + Glycine (R04951, EC 3.4.11.1, 3.4.11.2). Catalysed by leucyl aminopeptidase: IAG43_08355; aminopeptidase N: pepN.
* Glutathione disulfide <=> Glutathione. Hydrogen peroxide + 2 Glutathione <=> Glutathione disulfide + 2 H2O (R00274, EC 1.11.1.9). Catalysed by glutathione peroxidase: IAG43_03565.
* L-Fuculose 1-phosphate <=> Glycerone phosphate. L-Fuculose 1-phosphate <=> Glycerone phosphate + (S)-Lactaldehyde (R02262, EC 4.1.2.17). Catalysed by L-fuculose-phosphate aldolase: IAG43_06770, IAG43_22415.
* L-Fucose <=> L-Fucono-1,5-lactone. L-Fucose + NAD+ <=> L-Fucono-1,5-lactone + NADH + H+ (R08926, EC 1.1.1.122). Catalysed by D-threo-aldose 1-dehydrogenase: IAG43_29320.
* L-Fucono-1,5-lactone <=> L-Fuconate. L-Fucono-1,5-lactone + H2O <=> L-Fuconate (R10689, EC 3.1.1.120). Catalysed by L-fucono-1,5-lactonase: IAG43_29315.
* Nitroalkane <=> Nitrite. Ethylnitronate + Oxygen + Reduced FMN <=> Acetaldehyde + Nitrite + FMN + H2O (R00025, EC 1.13.12.16). Catalysed by nitronate monooxygenase: IAG43_10020.
* Peptide <=> L-Proline. Peptide + H2O <=> L-Proline + Peptide (R00135, EC 3.4.11.5). Catalysed by proline iminopeptidase: pip (IAG43_29875).
* 4-Hydroxy-2-oxoglutarate <=> Glyoxylate. 4-Hydroxy-2-oxoglutarate <=> Pyruvate + Glyoxylate (R00470, EC 4.1.3.42). Catalysed by 2-dehydro-3-deoxyphosphogluconate aldolase / (4S)-4-hydroxy-2-oxoglutarate aldolase: eda.
* L-Asparagine <=> L-Aspartate. ATP + L-Aspartate + L-Glutamine + H2O <=> AMP + Diphosphate + L-Asparagine + L-Glutamate (R00578, EC 6.3.5.4). Catalysed by asparagine synthase (glutamine-hydrolysing): asnB (IAG43_29285), asnB (IAG43_29500).
* ITP <=> IMP. ITP + H2O <=> IMP + Diphosphate (R00720, EC 3.6.1.66). Catalysed by XTP/dITP diphosphohydrolase: rdgB.
* ITP <=> IDP. ATP + IDP <=> ADP + ITP (R00722, EC 2.7.4.6). Catalysed by nucleoside-diphosphate kinase: ndk.
* Ethanol <=> Acetaldehyde. Ethanol + NADP+ <=> Acetaldehyde + NADPH + H+ (R00746, EC 1.1.1.2). Catalysed by alcohol dehydrogenase (NADP+): IAG43_00190.
* Ethanol <=> Acetaldehyde. Ethanol + NAD+ <=> Acetaldehyde + NADH + H+ (R00754, EC 1.1.1.1). Catalysed by S-(hydroxymethyl)glutathione dehydrogenase / alcohol dehydrogenase: IAG43_05990; alcohol dehydrogenase, propanol-preferring: IAG43_31670.
* Dolichyl phosphate D-mannose <=> GDP-mannose + Dolichyl phosphate. GDP-mannose + Dolichyl phosphate <=> GDP + Dolichyl phosphate D-mannose (R01009, EC 2.4.1.83). Catalysed by dolichol-phosphate mannosyltransferase: IAG43_04500, IAG43_20100.
* D-Ribose <=> D-Ribose 5-phosphate. ATP + D-Ribose <=> ADP + D-Ribose 5-phosphate (R01051, EC 2.7.1.15). Catalysed by ribokinase: rbsK (IAG43_07525).
